Propanoate metabolism in an organism or community that the file does not name
Subsystem of procyoni_protein (tomstoten/bionetwork_project), a genome-scale metabolic model of an organism or community that the file does not name. It holds 3 reactions and 3 genes.
The model file names no subsystems; reactions are grouped by the subsystem or pathway that their identifiers have in BiGG, VMH, KEGG or MetaCyc, so a group may be only a fragment of its pathway.
Identifiers like mhr:MHR_0301 are KEGG genes, often of other species, which seem to stand in for this genome's matching genes.

- Propionate + ATP ⇌ Propionyl phosphate + ADP in the cytosol. ATP:propanoate phosphotransferase (EC 2.7.2.1, 2.7.2.15), encoded by mhr:MHR_0301.
- Propionyl-CoA + Phosphate ⇌ CoA + Propionyl phosphate in the cytosol. PTAALT-RXN (EC 2.3.1.-, 2.3.1.222, 2.3.1.8), encoded by mcy:MCYN_0517.
- 2-Hydroxybutyrate + NAD ⇌ 2-Oxobutyrate + NADH + H+ in the cytosol. 2-Hydroxybutyrate:NAD+ oxidoreductase (EC 1.1.1.27), encoded by mhs:MOS_487.

Genes: mhr:MHR_0301, mhs:MOS_487, mcy:MCYN_0517